One subsystem of Path2Models BMID000000141671, a genome-scale metabolic model of Streptococcus dysgalactiae subsp. equisimilis (strain GGS_124): 19 reactions and 14 genes.
The model assigns no subsystems; reactions are grouped by the KEGG pathway of their KEGG reaction, so a group may be only a fragment of its pathway. Arrows are two-way because the pipeline did not curate directions.

1. L-Glutamate:ammonia ligase (ADP-forming), EC 6.3.1.2
   H(+) + L-glutamine zwitterion + ADP + phosphate <=> NH4(+) + ATP + L-glutamate  (intracellular)
   Genes: SDEG_1931

2. L-Glutamate:NADP+ oxidoreductase (deaminating), EC 1.4.1.13, 1.4.1.2, 1.4.1.3, 1.4.1.4
   H2O + NADP(+) + L-glutamate <=> H(+) + NH4(+) + 2-oxoglutarate + NADPH  (intracellular)
   Genes: SDEG_0823

3. L-glutamate:NAD+ oxidoreductase (deaminating), EC 1.4.1.2, 1.4.1.3, 1.4.1.4
   H2O + NAD(+) + L-glutamate <=> H(+) + NADH(2-) + NH4(+) + 2-oxoglutarate  (intracellular)
   Genes: SDEG_0823

4. L-Proline:NAD+ 5-oxidoreductase, EC 1.5.1.2, 1.5.99.8
   H(+) + H(+) + NADH(2-) + (S)-1-pyrroline-5-carboxylate <=> L-proline + NAD(+)  (intracellular)
   Genes: SDEG_0146

5. trans-4-Hydroxy-L-proline:NAD+ 5-oxidoreductase, EC 1.5.1.12, 1.5.1.2
   H(+) + H(+) + NADH(2-) + 1-pyrroline-3-hydroxy-5-carboxylate <=> NAD(+) + trans-4-hydroxy-L-proline zwitterion  (intracellular)
   Genes: SDEG_0146

6. trans-4-Hydroxy-L-proline:NADP+ 5-oxidoreductase, EC 1.5.1.12, 1.5.1.2
   H(+) + H(+) + NADPH + 1-pyrroline-3-hydroxy-5-carboxylate <=> NADP(+) + trans-4-hydroxy-L-proline zwitterion  (intracellular)
   Genes: SDEG_0146

7. trans-4-Hydroxy-L-proline:(acceptor) oxidoreductase, EC 1.5.-.-, 1.5.1.12, 1.5.99.8
   H(+) + FADH2 + 1-pyrroline-3-hydroxy-5-carboxylate <=> trans-4-hydroxy-L-proline zwitterion + FAD  (intracellular)
   Genes: SDEG_0146

8. L-Proline:NADP+ 5-oxidoreductase, EC 1.5.1.2
   2 H(+) + (S)-1-pyrroline-5-carboxylate + NADPH <=> L-proline + NADP(+)  (intracellular)
   Genes: SDEG_0146

9. L-glutamate-5-semialdehyde:NADP+ 5-oxidoreductase (phosphorylating), EC 1.2.1.41
   H(+) + L-gamma-glutamyl phosphate(2-) + NADPH <=> L-glutamic 5-semialdehyde zwitterion + NADP(+) + phosphate  (intracellular)
   Genes: SDEG_1730

10. L-Arginine,NADPH:oxygen oxidoreductase (nitric-oxide-forming), EC 1.14.13.165, 1.14.13.39
   4 H2O + 2 L-citrulline zwitterion + 2 nitric oxide + 3 NADP(+) <=> H(+) + 4 dioxygen + 3 NADPH + 2 L-argininium(1+)  (intracellular)
   Genes: SDEG_1548

11. L-Arginine iminohydrolase, EC 3.5.3.15, 3.5.3.6
   H2O + L-argininium(1+) <=> NH4(+) + L-citrulline zwitterion  (intracellular)
   Genes: SDEG_1548

12. Carbamoyl-phosphate:L-ornithine carbamoyltransferase, EC 2.1.3.3
   H(+) + L-citrulline zwitterion + phosphate <=> L-ornithinium(1+) + carbamoyl phosphate(2-)  (intracellular)
   Genes: SDEG_1546

13. ATP:carbamate phosphotransferase, EC 2.7.2.2
   2 H(+) + carbamoyl phosphate(2-) + ADP <=> CO(2) + NH4(+) + ATP  (intracellular)
   Genes: SDEG_1542

14. Carbon-dioxide:ammonia ligase (ADP-forming,carbamate-phosphorylating), EC 6.3.4.16
   3 H(+) + carbamoyl phosphate(2-) + 2 ADP + phosphate <=> CO(2) + NH4(+) + H2O + 2 ATP  (intracellular)
   Genes: SDEG_1542

15. 4-Guanidinobutanamide amidohydrolase, EC 3.5.1.4
   H2O + 4-guanidiniumylbutanamide(1+) <=> 4-guanidinobutanoic acid zwitterion + NH4(+)  (intracellular)
   Genes: SDEG_1180

16. L-Glutamine amidohydrolase, EC 1.4.1.13, 1.4.7.1, 3.5.1.2, 3.5.1.38, 4.3.3.6, 6.3.5.4, 6.3.5.5
   H2O + L-glutamine zwitterion <=> NH4(+) + L-glutamate  (intracellular)
   Genes: SDEG_1931

17. ATP:L-glutamate 5-phosphotransferase, EC 2.7.2.11
   ATP + L-glutamate <=> L-gamma-glutamyl phosphate(2-) + ADP  (intracellular)
   Genes: SDEG_1731

18. L-proline:(acceptor) oxidoreductase, EC 1.5.99.8
   H(+) + AH2 + (S)-1-pyrroline-5-carboxylate <=> L-proline + an oxidized electron acceptor  (intracellular)
   Genes: SDEG_0146

19. D-4-Hydroxy-2-oxoglutarate glyoxylate-lyase, EC 4.1.1.3, 4.1.2.14, 4.1.3.16
   pyruvate + glyoxylate <=> D-4-hydroxy-2-oxoglutarate  (intracellular)
   Genes: SDEG_0982 or SDEG_0989 or SDEG_0999 or SDEG_0653 or SDEG_1365

Subsystem: Arginine and proline metabolism